D-Alanine metabolism in Paracoccus denitrificans
Subsystem of Paracoccus_denitrificans_strain_DSM_413_SEED_model (Riemer1818/cattlelyst_models_2021), a genome-scale metabolic model of Paracoccus denitrificans. It holds 3 reactions and 4 genes.
The model file names no subsystems; reactions are grouped by the subsystem or pathway that their identifiers have in BiGG, VMH, KEGG or MetaCyc, so a group may be only a fragment of its pathway.

1. alanine racemase, EC 5.1.1.1
   L-Alanine <=> D-Alanine  (cytosol_0)
   Genes: fig|266.10.peg.2834 or fig|266.10.peg.4005

2. D-Alanine:2-oxoglutarate aminotransferase, EC 2.6.1.21
   2-Oxoglutarate + D-Alanine <=> Pyruvate + D-Glutamate  (cytosol_0)
   Genes: fig|266.10.peg.4448 or fig|266.10.peg.751

3. D-AlanineD-Alanine ligase (ADP-forming), EC 6.3.2.4
   ATP + 2 D-Alanine => H+ + ADP + Phosphate + Ala-Ala  (cytosol_0)
   Genes: unknown gene